ModelinRefCondition_pgp180_c (bgoli/cbmpy-dev): Porphyrin and chlorophyll metabolism
Organism: an organism or community that the file does not name
19 reactions.
The model file names no subsystems; reactions are grouped by the subsystem or pathway that their identifiers have in BiGG, VMH, KEGG or MetaCyc, so a group may be only a fragment of its pathway.

1. precorrin-6A reductase, EC 1.3.1.54
   H+ + Nicotinamide adenine dinucleotide phosphate - reduced + Precorrin 6A → Nicotinamide adenine dinucleotide phosphate + Precorrin 6B  (cytosol)

2. precorrin-6Y C5,15-methyltransferase (decarboxylating), EC 2.1.1.132
   2 S-Adenosyl-L-methionine + Precorrin 6B → 2 H+ + CO2 + 2 S-Adenosyl-L-homocysteine + Precorrin 8  (cytosol)

3. Hydrogenobyrinate  <=> Hydrogenobyrinate a,c diamide
   2 ATP + H2O + 2 L-Glutamine + Reduced ferredoxin + Hydrogenobyrinate → 2 ADP + H+ + Diphosphate + 2 L-Glutamate + Oxidized ferredoxin + Hydrogenobyrinate a,c diamide  (cytosol)

4. chlorophyll a synthase, EC 2.5.1.62
   H+ + Chlorophyllide a + Phytyl diphosphate → Diphosphate + Chlorophyll a  (cytosol)

5. precorrin-2 C20-methyltransferase, EC 2.1.1.130
   S-Adenosyl-L-methionine + dihydrosirohydrochlorin → H+ + S-Adenosyl-L-homocysteine + Precorrin 3 A  (cytosol)

6. Precorrin 3A + Oxygen <=> Precorrin 3B
   H+ + 0.5 O2 + Precorrin 3 A → Precorrin 3B  (cytosol)

7. precorrin-3B C17-methyltransferase, EC 2.1.1.131
   S-Adenosyl-L-methionine + Precorrin 3B → 3 H+ + S-Adenosyl-L-homocysteine + Precorrin 4  (cytosol)

8. precorrin-4 C11-methyltransferase, EC 2.1.1.133
   S-Adenosyl-L-methionine + Precorrin 4 → H+ + S-Adenosyl-L-homocysteine + Precorrin 5  (cytosol)

9. cob(I)yrinic acid a,c-diamide adenosyltransferase, EC 2.5.1.17
   ATP + H+ + Cob(I)yrinate a,c diamide → Adenosyl cobyrinate diamide + Inorganic triphosphate  (cytosol)

10. uroporphyrinogen decarboxylase (uroporphyrinogen I), EC 4.1.1.37
   4 H+ + Uroporphyrinogen I → 4 CO2 + Coproporphyrinogen I  (cytosol)

11. Mg-protoporphyrin IX magnesium-lyase, EC 6.6.1.1
   ATP + H2O + Protoporphyrin + magnesium ⇌ ADP + 3 H+ + Phosphate + Magnesium protoporphyrin  (cytosol)

12. S-adenosyl-L-methionine_magnesium-protoporphyrin-IX O-methyltransferase, EC 2.1.1.11
   S-Adenosyl-L-methionine + Magnesium protoporphyrin → S-Adenosyl-L-homocysteine + Magnesium protoporphyrin monomethyl ester  (cytosol)

13. magnesium-protoporphyrin-IX 13-monomethyl ester,NADPH_h2o oxidoreductase (hydroxylating)
   H2O + Nicotinamide adenine dinucleotide phosphate + Magnesium protoporphyrin monomethyl ester → H+ + Nicotinamide adenine dinucleotide phosphate - reduced + 13(1)-Hydroxy-magnesium-protoporphyrin IX 13-monomethyl ester  (cytosol)

14. magnesium-protoporphyrin-IX 13-monomethyl ester,NADPH_oxygen oxidoreductase (hydroxylating), EC 1.14.13.81
   H+ + O2 + Nicotinamide adenine dinucleotide phosphate - reduced + 13(1)-Hydroxy-magnesium-protoporphyrin IX 13-monomethyl ester → 2 H2O + Nicotinamide adenine dinucleotide phosphate + 13(1)-Oxo-magnesium-protoporphyrin IX 13-monomethyl ester  (cytosol)

15. magnesium-protoporphyrin-IX 13-monomethyl ester NADPH_oxygen oxidoreductase (hydroxylating), EC 1.14.13.81
   H+ + O2 + Nicotinamide adenine dinucleotide phosphate - reduced + 13(1)-Oxo-magnesium-protoporphyrin IX 13-monomethyl ester → 2 H2O + Nicotinamide adenine dinucleotide phosphate + Divinylprotochlorophyllide  (cytosol)

16. divinyl protochlorophyllide a 8-vinyl-reductase, EC 1.3.1.75
   H+ + Nicotinamide adenine dinucleotide phosphate - reduced + Divinylprotochlorophyllide → Nicotinamide adenine dinucleotide phosphate + Protochlorophyllide  (cytosol)

17. magnesium-protoporphyrin-IX 13-monomethyl ester,NADPH
   Nicotinamide adenine dinucleotide phosphate + 13(1)-Oxo-magnesium-protoporphyrin IX 13-monomethyl ester → H+ + Nicotinamide adenine dinucleotide phosphate - reduced + Divinylprotochlorophyllide  (cytosol)

18. magnesium-protoporphyrin-IX 13-monomethyl ester,NADPH
   Nicotinamide adenine dinucleotide phosphate + 13(1)-Hydroxy-magnesium-protoporphyrin IX 13-monomethyl ester → H+ + Nicotinamide adenine dinucleotide phosphate - reduced + 13(1)-Oxo-magnesium-protoporphyrin IX 13-monomethyl ester  (cytosol)

19. magnesium-protoporphyrin-IX 13-monomethyl ester,NADPH_oxygen oxidoreductase (hydroxylating), EC 1.14.13.81
   H+ + O2 + Nicotinamide adenine dinucleotide phosphate - reduced + Magnesium protoporphyrin monomethyl ester → H2O + Nicotinamide adenine dinucleotide phosphate + 13(1)-Hydroxy-magnesium-protoporphyrin IX 13-monomethyl ester  (cytosol)